Phenylalanine metabolism in Streptococcus agalactiae FSL S3 654
Subsystem of AGORA2 Streptococcus agalactiae FSL S3 654, a genome-scale metabolic model of Streptococcus agalactiae FSL S3 654, version 2.01. It holds 11 reactions and 16 genes.

- D-Erythrose 4-phosphate + H2O + Phosphoenolpyruvate => 2-Dehydro-3-deoxy-D-arabino-heptonate 7-phosphate + phosphate in the cytosol. 3-deoxy-D-arabino-heptulosonate 7-phosphate synthetase (EC 4.1.2.15), encoded by unknown gene and SAG0009_RS0100420 and unknown gene. MetaNetX MNXR1486.
- 2-Dehydro-3-deoxy-D-arabino-heptonate 7-phosphate => 3-Dehydroquinate + phosphate in the cytosol. 3-dehydroquinate synthase (EC 4.2.3.4), encoded by WP_001195732.1 or SAG0009_RS0108375. MetaNetX MNXR1594.
- 3-Dehydroquinate => 3-Dehydroshikimate + H2O in the cytosol. 3-dehydroquinate dehydratase, irreversible (EC 4.2.1.10), encoded by SAG0009_RS0108370 or WP_000589158.1. MetaNetX MNXR55233.
- 3-Dehydroshikimate + H+ + NADPH <=> NADP+ + Shikimate in the cytosol. shikimate dehydrogenase (EC 1.1.1.25), encoded by SAG0009_RS0100390 or WP_001086863.1. MetaNetX MNXR55917.
- ATP + Shikimate => ADP + H+ + Shikimate 5-phosphate in the cytosol. shikimate kinase (EC 2.7.1.71), encoded by 1154773.3.2238_1.peg. MetaNetX MNXR4842.
- Phosphoenolpyruvate + Shikimate 5-phosphate <=> 5-O-(1-Carboxyvinyl)-3-phosphoshikimate + phosphate in the cytosol. 3-phosphoshikimate 1-carboxyvinyltransferase (EC 2.5.1.19), encoded by 1154773.3.2239_6.peg. MetaNetX MNXR4464.
- 5-O-(1-Carboxyvinyl)-3-phosphoshikimate => chorismate + phosphate in the cytosol. chorismate synthase (EC 4.2.3.5), encoded by 1154773.3.1608_9.peg. MetaNetX MNXR1160.
- chorismate => Prephenate in the cytosol. chorismate mutase (EC 5.4.99.5), encoded by 1154773.3.231_10.peg or 1154773.3.606_10.peg. MetaNetX MNXR1159.
- L-Arogenate + Oxaloacetate <=> L-aspartate + Prephenate in the cytosol. L-arogenate:2-oxoglutarate aminotransferase (EC 2.6.1.57), encoded by 1154773.3.1334_21.peg or 1154773.3.1675_18.peg. MetaNetX MNXR8691.
- 2-Oxoglutarate + L-phenylalanine <=> L-glutamate + keto-phenylpyruvate in the cytosol. Phenylalanine Transaminase (EC 2.6.1.1, 2.6.1.42, 2.6.1.5, 2.6.1.57, 2.6.1.58, 2.6.1.9), encoded by 1154773.3.1334_21.peg or 1154773.3.1675_18.peg. Rhea 25155; KEGG R00694; MetaNetX MNXR102631.
- H+ + L-phenylalanine => CO2 + 2-phenylethanamine in the cytosol. L-Phenylalanine Carboxy-Lyase (EC 4.1.1.28, 4.1.1.53), encoded by SAG0009_RS0111000 or WP_000019272.1. Rhea 19720; KEGG R00699; MetaNetX MNXR102650.

Genes: 1154773.3.231_10.peg, 1154773.3.606_10.peg, 1154773.3.1608_9.peg, SAG0009_RS0100420, WP_001195732.1, SAG0009_RS0108375, SAG0009_RS0108370, WP_000589158.1, 1154773.3.1334_21.peg, 1154773.3.1675_18.peg, SAG0009_RS0111000, WP_000019272.1, 1154773.3.2239_6.peg, SAG0009_RS0100390, WP_001086863.1, 1154773.3.2238_1.peg